One subsystem of Path2Models BMID000000141352, a genome-scale metabolic model of Eggerthella sp. (strain YY7918): 2 reactions and 2 genes.
The model assigns no subsystems; reactions are grouped by the KEGG pathway of their KEGG reaction, so a group may be only a fragment of its pathway. Arrows are two-way because the pipeline did not curate directions.

1. L-Phenylalanine:2-oxoglutarate aminotransferase, EC 2.6.1.1, 2.6.1.24, 2.6.1.42, 2.6.1.5, 2.6.1.57, 2.6.1.58, 2.6.1.60, 2.6.1.7, 2.6.1.9
   2-oxoglutarate + L-phenylalanine <-> keto-phenylpyruvate + L-glutamate  (intracellular)
   Genes: EGYY_20070 or EGYY_02660

2. L-phenylalanine:pyruvate aminotransferase, EC 2.6.1.58
   pyruvate + L-phenylalanine <-> keto-phenylpyruvate + L-alanine zwitterion  (intracellular)
   Genes: EGYY_02660 or EGYY_20070

Genes: EGYY_20070, EGYY_02660

Subsystem: Tropane, piperidine and pyridine alkaloid biosynthesis